A KEGG organism pathway
Organism: Francisella philomiragia GA01-2801 (Prokaryotes > Bacteria > other Gammaproteobacteria > Francisella)
The steps and any description are KEGG's general ones. This genome's genes are matched to them by orthology.

Reaction sequence 1:
(1) Acetyl-[acyl-carrier protein] + Malonyl-[acyl-carrier protein] => Acetoacetyl-[acp]. Acetyl-[acyl-carrier protein] + Malonyl-[acyl-carrier protein] <=> Acetoacetyl-[acp] + CO2 + Acyl-carrier protein (R04355, EC 2.3.1.179, 2.3.1.41). Catalysed by 3-oxoacyl-[acyl-carrier-protein] synthase I: LA02_747; 3-oxoacyl-[acyl-carrier-protein] synthase II: fabF (LA02_1018), LA02_750.
(2) Acetoacetyl-[acp] => (3R)-3-Hydroxybutanoyl-[acyl-carrier protein]. (3R)-3-Hydroxybutanoyl-[acyl-carrier protein] + NADP+ <=> Acetoacetyl-[acp] + NADPH + H+ (R04533, EC 1.1.1.100). Catalysed by 3-oxoacyl-[acyl-carrier protein] reductase: fabG (LA02_1020), LA02_749.
(3) (3R)-3-Hydroxybutanoyl-[acyl-carrier protein] => But-2-enoyl-[acyl-carrier protein]. (3R)-3-Hydroxybutanoyl-[acyl-carrier protein] <=> But-2-enoyl-[acyl-carrier protein] + H2O (R04428, EC 4.2.1.59). Catalysed by 3-hydroxyacyl-[acyl-carrier-protein] dehydratase: LA02_740, fabZ (LA02_816).
(4) But-2-enoyl-[acyl-carrier protein] => Butyryl-[acp]. Butyryl-[acp] + NAD+ <=> But-2-enoyl-[acyl-carrier protein] + NADH + H+ (R04429, EC 1.3.1.9). Catalysed by enoyl-[acyl-carrier protein] reductase I: fabI (LA02_1141). Alternatively: Butyryl-[acp] + NADP+ <=> But-2-enoyl-[acyl-carrier protein] + NADPH + H+ (R04430, EC 1.3.1.10). Catalysed by enoyl-[acyl-carrier protein] reductase I: fabI.
(5) Butyryl-[acp] + Malonyl-[acyl-carrier protein] => 3-Oxohexanoyl-[acp]. Butyryl-[acp] + Malonyl-[acyl-carrier protein] <=> 3-Oxohexanoyl-[acp] + CO2 + Acyl-carrier protein (R04952, EC 2.3.1.179, 2.3.1.41). Catalysed by 3-oxoacyl-[acyl-carrier-protein] synthase I: LA02_747; 3-oxoacyl-[acyl-carrier-protein] synthase II: fabF, LA02_750.
(6) 3-Oxohexanoyl-[acp] => (3R)-3-Hydroxyhexanoyl-[acyl-carrier protein]. (3R)-3-Hydroxyhexanoyl-[acyl-carrier protein] + NADP+ <=> 3-Oxohexanoyl-[acp] + NADPH + H+ (R04953, EC 1.1.1.100). Catalysed by 3-oxoacyl-[acyl-carrier protein] reductase: fabG, LA02_749.
(7) (3R)-3-Hydroxyhexanoyl-[acyl-carrier protein] => trans-Hex-2-enoyl-[acp]. (3R)-3-Hydroxyhexanoyl-[acyl-carrier protein] <=> trans-Hex-2-enoyl-[acp] + H2O (R04954, EC 4.2.1.59). Catalysed by 3-hydroxyacyl-[acyl-carrier-protein] dehydratase: LA02_740, fabZ.
(8) trans-Hex-2-enoyl-[acp] => Hexanoyl-[acp]. Hexanoyl-[acp] + NAD+ <=> trans-Hex-2-enoyl-[acp] + NADH + H+ (R04955, EC 1.3.1.9). Catalysed by enoyl-[acyl-carrier protein] reductase I: fabI. Alternatively: Hexanoyl-[acp] + NADP+ <=> trans-Hex-2-enoyl-[acp] + NADPH + H+ (R04956, EC 1.3.1.10). Catalysed by enoyl-[acyl-carrier protein] reductase I: fabI.
(9) Hexanoyl-[acp] + Malonyl-[acyl-carrier protein] => 3-Oxooctanoyl-[acp]. Hexanoyl-[acp] + Malonyl-[acyl-carrier protein] <=> 3-Oxooctanoyl-[acp] + CO2 + Acyl-carrier protein (R04957, EC 2.3.1.179, 2.3.1.41). Catalysed by 3-oxoacyl-[acyl-carrier-protein] synthase I: LA02_747; 3-oxoacyl-[acyl-carrier-protein] synthase II: fabF, LA02_750.
(10) 3-Oxooctanoyl-[acp] => (3R)-3-Hydroxyoctanoyl-[acyl-carrier protein]. (3R)-3-Hydroxyoctanoyl-[acyl-carrier protein] + NADP+ <=> 3-Oxooctanoyl-[acp] + NADPH + H+ (R04536, EC 1.1.1.100). Catalysed by 3-oxoacyl-[acyl-carrier protein] reductase: fabG, LA02_749.
(11) (3R)-3-Hydroxyoctanoyl-[acyl-carrier protein] => trans-Oct-2-enoyl-[acp]. (3R)-3-Hydroxyoctanoyl-[acyl-carrier protein] <=> trans-Oct-2-enoyl-[acp] + H2O (R04537, EC 4.2.1.59). Catalysed by 3-hydroxyacyl-[acyl-carrier-protein] dehydratase: LA02_740, fabZ.
(12) trans-Oct-2-enoyl-[acp] => Octanoyl-[acp]. Octanoyl-[acp] + NAD+ <=> trans-Oct-2-enoyl-[acp] + NADH + H+ (R04958, EC 1.3.1.9). Catalysed by enoyl-[acyl-carrier protein] reductase I: fabI. Alternatively: Octanoyl-[acp] + NADP+ <=> trans-Oct-2-enoyl-[acp] + NADPH + H+ (R04959, EC 1.3.1.10). Catalysed by enoyl-[acyl-carrier protein] reductase I: fabI.
(13) Octanoyl-[acp] + Malonyl-[acyl-carrier protein] => 3-Oxodecanoyl-[acp]. Octanoyl-[acp] + Malonyl-[acyl-carrier protein] <=> 3-Oxodecanoyl-[acp] + CO2 + Acyl-carrier protein (R04960, EC 2.3.1.179, 2.3.1.41). Catalysed by 3-oxoacyl-[acyl-carrier-protein] synthase I: LA02_747; 3-oxoacyl-[acyl-carrier-protein] synthase II: fabF, LA02_750.
(14) 3-Oxodecanoyl-[acp] => (3R)-3-Hydroxydecanoyl-[acyl-carrier protein]. (3R)-3-Hydroxydecanoyl-[acyl-carrier protein] + NADP+ <=> 3-Oxodecanoyl-[acp] + NADPH (R04534, EC 1.1.1.100). Catalysed by 3-oxoacyl-[acyl-carrier protein] reductase: fabG, LA02_749.
(15) (3R)-3-Hydroxydecanoyl-[acyl-carrier protein] => trans-Dec-2-enoyl-[acp]. (3R)-3-Hydroxydecanoyl-[acyl-carrier protein] <=> trans-Dec-2-enoyl-[acp] + H2O (R04535, EC 4.2.1.59). Catalysed by 3-hydroxyacyl-[acyl-carrier-protein] dehydratase: LA02_740, fabZ.
(16) trans-Dec-2-enoyl-[acp] => Decanoyl-[acp]. Decanoyl-[acp] + NAD+ <=> trans-Dec-2-enoyl-[acp] + NADH + H+ (R04961, EC 1.3.1.9). Catalysed by enoyl-[acyl-carrier protein] reductase I: fabI. Alternatively: Decanoyl-[acp] + NADP+ <=> trans-Dec-2-enoyl-[acp] + NADPH + H+ (R04962, EC 1.3.1.10). Catalysed by enoyl-[acyl-carrier protein] reductase I: fabI.
(17) Decanoyl-[acp] + Malonyl-[acyl-carrier protein] => 3-Oxododecanoyl-[acp]. Decanoyl-[acp] + Malonyl-[acyl-carrier protein] <=> 3-Oxododecanoyl-[acp] + CO2 + Acyl-carrier protein (R04963, EC 2.3.1.179, 2.3.1.41). Catalysed by 3-oxoacyl-[acyl-carrier-protein] synthase I: LA02_747; 3-oxoacyl-[acyl-carrier-protein] synthase II: fabF, LA02_750.
(18) 3-Oxododecanoyl-[acp] => (3R)-3-Hydroxydodecanoyl-[acyl-carrier protein]. (3R)-3-Hydroxydodecanoyl-[acyl-carrier protein] + NADP+ <=> 3-Oxododecanoyl-[acp] + NADPH + H+ (R04964, EC 1.1.1.100). Catalysed by 3-oxoacyl-[acyl-carrier protein] reductase: fabG, LA02_749.
(19) (3R)-3-Hydroxydodecanoyl-[acyl-carrier protein] => trans-Dodec-2-enoyl-[acp]. (3R)-3-Hydroxydodecanoyl-[acyl-carrier protein] <=> trans-Dodec-2-enoyl-[acp] + H2O (R04965, EC 4.2.1.59). Catalysed by 3-hydroxyacyl-[acyl-carrier-protein] dehydratase: LA02_740, fabZ.
(20) trans-Dodec-2-enoyl-[acp] => Dodecanoyl-[acyl-carrier protein]. Dodecanoyl-[acyl-carrier protein] + NAD+ <=> trans-Dodec-2-enoyl-[acp] + NADH + H+ (R04724, EC 1.3.1.9). Catalysed by enoyl-[acyl-carrier protein] reductase I: fabI. Alternatively: Dodecanoyl-[acyl-carrier protein] + NADP+ <=> trans-Dodec-2-enoyl-[acp] + NADPH + H+ (R04725, EC 1.3.1.10). Catalysed by enoyl-[acyl-carrier protein] reductase I: fabI.
(21) Dodecanoyl-[acyl-carrier protein] + Malonyl-[acyl-carrier protein] => 3-Oxotetradecanoyl-[acp]. Dodecanoyl-[acyl-carrier protein] + Malonyl-[acyl-carrier protein] <=> 3-Oxotetradecanoyl-[acp] + CO2 + Acyl-carrier protein (R04726, EC 2.3.1.179, 2.3.1.41). Catalysed by 3-oxoacyl-[acyl-carrier-protein] synthase I: LA02_747; 3-oxoacyl-[acyl-carrier-protein] synthase II: fabF, LA02_750.
(22) 3-Oxotetradecanoyl-[acp] => (3R)-3-Hydroxytetradecanoyl-[acyl-carrier protein]. (3R)-3-Hydroxytetradecanoyl-[acyl-carrier protein] + NADP+ <=> 3-Oxotetradecanoyl-[acp] + NADPH + H+ (R04566, EC 1.1.1.100). Catalysed by 3-oxoacyl-[acyl-carrier protein] reductase: fabG, LA02_749.
(23) (3R)-3-Hydroxytetradecanoyl-[acyl-carrier protein] => trans-Tetradec-2-enoyl-[acp]. (3R)-3-Hydroxytetradecanoyl-[acyl-carrier protein] <=> trans-Tetradec-2-enoyl-[acp] + H2O (R04568, EC 4.2.1.59). Catalysed by 3-hydroxyacyl-[acyl-carrier-protein] dehydratase: LA02_740, fabZ.
(24) trans-Tetradec-2-enoyl-[acp] => Tetradecanoyl-[acp]. Tetradecanoyl-[acp] + NAD+ <=> trans-Tetradec-2-enoyl-[acp] + NADH + H+ (R04966, EC 1.3.1.9). Catalysed by enoyl-[acyl-carrier protein] reductase I: fabI. Alternatively: Tetradecanoyl-[acp] + NADP+ <=> trans-Tetradec-2-enoyl-[acp] + NADPH + H+ (R04967, EC 1.3.1.10). Catalysed by enoyl-[acyl-carrier protein] reductase I: fabI.
(25) Tetradecanoyl-[acp] + Malonyl-[acyl-carrier protein] => 3-Oxohexadecanoyl-[acp]. Tetradecanoyl-[acp] + Malonyl-[acyl-carrier protein] <=> 3-Oxohexadecanoyl-[acp] + CO2 + Acyl-carrier protein (R04968, EC 2.3.1.179, 2.3.1.41). Catalysed by 3-oxoacyl-[acyl-carrier-protein] synthase I: LA02_747; 3-oxoacyl-[acyl-carrier-protein] synthase II: fabF, LA02_750.
(26) 3-Oxohexadecanoyl-[acp] => (3R)-3-Hydroxypalmitoyl-[acyl-carrier protein]. (3R)-3-Hydroxypalmitoyl-[acyl-carrier protein] + NADP+ <=> 3-Oxohexadecanoyl-[acp] + NADPH + H+ (R04543, EC 1.1.1.100). Catalysed by 3-oxoacyl-[acyl-carrier protein] reductase: fabG, LA02_749.
(27) (3R)-3-Hydroxypalmitoyl-[acyl-carrier protein] => trans-Hexadec-2-enoyl-[acp]. (3R)-3-Hydroxypalmitoyl-[acyl-carrier protein] <=> trans-Hexadec-2-enoyl-[acp] + H2O (R04544, EC 4.2.1.59). Catalysed by 3-hydroxyacyl-[acyl-carrier-protein] dehydratase: LA02_740, fabZ.
(28) trans-Hexadec-2-enoyl-[acp] => Hexadecanoyl-[acp]. Hexadecanoyl-[acp] + NAD+ <=> trans-Hexadec-2-enoyl-[acp] + NADH + H+ (R04969, EC 1.3.1.9). Catalysed by enoyl-[acyl-carrier protein] reductase I: fabI. Alternatively: Hexadecanoyl-[acp] + NADP+ <=> trans-Hexadec-2-enoyl-[acp] + NADPH + H+ (R04970, EC 1.3.1.10). Catalysed by enoyl-[acyl-carrier protein] reductase I: fabI.

Reaction sequence 2 (genes listed for only part of it):
(1) Acetyl-CoA => Malonyl-CoA. ATP + Acetyl-CoA + HCO3- <=> ADP + Orthophosphate + Malonyl-CoA (R00742, EC 6.4.1.2). Catalysed by acetyl-CoA carboxylase, biotin carboxylase subunit: accC (LA02_1885); acetyl-CoA carboxylase carboxyl transferase subunit alpha: accA (LA02_790); acetyl-CoA carboxylase carboxyl transferase subunit beta: accD (LA02_160); acetyl-CoA carboxylase biotin carboxyl carrier protein: accB (LA02_1886).
(2) Malonyl-CoA => Malonyl-[acyl-carrier protein]. Malonyl-CoA + Acyl-carrier protein <=> CoA + Malonyl-[acyl-carrier protein] (R01626, EC 2.3.1.39). Catalysed by [acyl-carrier-protein] S-malonyltransferase: fabD (LA02_1021).
(3) From the substrate of step 1: Acetyl-CoA => Acetyl-[acyl-carrier protein]. Reaction R01624. No gene is listed for this step.
(4) Acetyl-[acyl-carrier protein] + Malonyl-[acyl-carrier protein] => Acetoacetyl-[acp]. Reaction R04355 (LA02_747, fabF, LA02_750), as in step 1 of reaction sequence 1.
* Alternative to steps 3-4: Acetyl-CoA + Malonyl-[acyl-carrier protein] => Acetoacetyl-[acp]. Acetyl-CoA + Malonyl-[acyl-carrier protein] <=> Acetoacetyl-[acp] + CoA + CO2 (R10707, EC 2.3.1.180). Catalysed by 3-oxoacyl-[acyl-carrier-protein] synthase III: fabH (LA02_1022), LA02_1157.

Reaction sequence 3 (genes listed for only part of it):
(1) Palmitoyl-CoA => trans-Hexadec-2-enoyl-CoA. Palmitoyl-CoA + FAD <=> trans-Hexadec-2-enoyl-CoA + FADH2 (R01279, EC 1.3.99.-). Catalysed by acyl-CoA dehydrogenase: LA02_856.
(2) trans-Hexadec-2-enoyl-CoA <=> (S)-3-Hydroxyhexadecanoyl-CoA. Reaction R04738. No gene is listed for this step.
(3) (S)-3-Hydroxyhexadecanoyl-CoA <=> 3-Oxopalmitoyl-CoA. (S)-3-Hydroxyhexadecanoyl-CoA + NAD+ <=> 3-Oxopalmitoyl-CoA + NADH + H+ (R04737, EC 1.1.1.35). Catalysed by 3-hydroxyacyl-CoA dehydrogenase: LA02_855.
(4) 3-Oxopalmitoyl-CoA <=> Tetradecanoyl-CoA + Acetyl-CoA. Tetradecanoyl-CoA + Acetyl-CoA <=> CoA + 3-Oxopalmitoyl-CoA (R03991, EC 2.3.1.16). Catalysed by acetyl-CoA acyltransferase: LA02_854.
(5) Tetradecanoyl-CoA => trans-Tetradec-2-enoyl-CoA. Tetradecanoyl-CoA + FAD <=> trans-Tetradec-2-enoyl-CoA + FADH2 (R03990, EC 1.3.99.-). Catalysed by acyl-CoA dehydrogenase: LA02_856.
(6) trans-Tetradec-2-enoyl-CoA <=> (S)-3-Hydroxytetradecanoyl-CoA. Reaction R04740. No gene is listed for this step.
(7) (S)-3-Hydroxytetradecanoyl-CoA <=> 3-Oxotetradecanoyl-CoA. (S)-3-Hydroxytetradecanoyl-CoA + NAD+ <=> 3-Oxotetradecanoyl-CoA + NADH (R04739, EC 1.1.1.35). Catalysed by 3-hydroxyacyl-CoA dehydrogenase: LA02_855.
(8) 3-Oxotetradecanoyl-CoA <=> Lauroyl-CoA + Acetyl-CoA. Lauroyl-CoA + Acetyl-CoA <=> CoA + 3-Oxotetradecanoyl-CoA (R03858, EC 2.3.1.16). Catalysed by acetyl-CoA acyltransferase: LA02_854.
(9) Lauroyl-CoA => 2-trans-Dodecenoyl-CoA. Lauroyl-CoA + FAD <=> 2-trans-Dodecenoyl-CoA + FADH2 (R03857, EC 1.3.99.-). Catalysed by acyl-CoA dehydrogenase: LA02_856.
(10) 2-trans-Dodecenoyl-CoA <=> (S)-3-Hydroxydodecanoyl-CoA. Reaction R04170. No gene is listed for this step.
(11) (S)-3-Hydroxydodecanoyl-CoA <=> 3-Oxododecanoyl-CoA. (S)-3-Hydroxydodecanoyl-CoA + NAD+ <=> 3-Oxododecanoyl-CoA + NADH + H+ (R04741, EC 1.1.1.35). Catalysed by 3-hydroxyacyl-CoA dehydrogenase: LA02_855.
(12) 3-Oxododecanoyl-CoA <=> Decanoyl-CoA + Acetyl-CoA. Decanoyl-CoA + Acetyl-CoA <=> CoA + 3-Oxododecanoyl-CoA (R04742, EC 2.3.1.16). Catalysed by acetyl-CoA acyltransferase: LA02_854.
(13) Decanoyl-CoA => trans-Dec-2-enoyl-CoA. Decanoyl-CoA + FAD <=> trans-Dec-2-enoyl-CoA + FADH2 (R04754, EC 1.3.99.-). Catalysed by acyl-CoA dehydrogenase: LA02_856.
(14) trans-Dec-2-enoyl-CoA <=> (S)-Hydroxydecanoyl-CoA. Reaction R04744. No gene is listed for this step.
(15) (S)-Hydroxydecanoyl-CoA <=> 3-Oxodecanoyl-CoA. (S)-Hydroxydecanoyl-CoA + NAD+ <=> 3-Oxodecanoyl-CoA + NADH + H+ (R04743, EC 1.1.1.35). Catalysed by 3-hydroxyacyl-CoA dehydrogenase: LA02_855.
(16) 3-Oxodecanoyl-CoA <=> Octanoyl-CoA + Acetyl-CoA. Octanoyl-CoA + Acetyl-CoA <=> CoA + 3-Oxodecanoyl-CoA (R03778, EC 2.3.1.16). Catalysed by acetyl-CoA acyltransferase: LA02_854.
(17) Octanoyl-CoA => trans-Oct-2-enoyl-CoA. Octanoyl-CoA + FAD <=> trans-Oct-2-enoyl-CoA + FADH2 (R03777, EC 1.3.99.-). Catalysed by acyl-CoA dehydrogenase: LA02_856.
(18) trans-Oct-2-enoyl-CoA <=> (S)-3-Hydroxyoctanoyl-CoA. Reaction R04746. No gene is listed for this step.
(19) (S)-3-Hydroxyoctanoyl-CoA <=> 3-Oxooctanoyl-CoA. (S)-3-Hydroxyoctanoyl-CoA + NAD+ <=> 3-Oxooctanoyl-CoA + NADH + H+ (R04745, EC 1.1.1.35). Catalysed by 3-hydroxyacyl-CoA dehydrogenase: LA02_855.
(20) 3-Oxooctanoyl-CoA <=> Hexanoyl-CoA + Acetyl-CoA. Hexanoyl-CoA + Acetyl-CoA <=> CoA + 3-Oxooctanoyl-CoA (R04747, EC 2.3.1.16). Catalysed by acetyl-CoA acyltransferase: LA02_854.
(21) Hexanoyl-CoA => trans-Hex-2-enoyl-CoA. Hexanoyl-CoA + FAD <=> trans-Hex-2-enoyl-CoA + FADH2 (R04751, EC 1.3.99.-). Catalysed by acyl-CoA dehydrogenase: LA02_856.
(22) trans-Hex-2-enoyl-CoA <=> (S)-Hydroxyhexanoyl-CoA. Reaction R04749. No gene is listed for this step.
(23) (S)-Hydroxyhexanoyl-CoA <=> 3-Oxohexanoyl-CoA. (S)-Hydroxyhexanoyl-CoA + NAD+ <=> 3-Oxohexanoyl-CoA + NADH + H+ (R04748, EC 1.1.1.35). Catalysed by 3-hydroxyacyl-CoA dehydrogenase: LA02_855.
(24) 3-Oxohexanoyl-CoA <=> Butanoyl-CoA + Acetyl-CoA. Acetyl-CoA + Butanoyl-CoA <=> CoA + 3-Oxohexanoyl-CoA (R01177, EC 2.3.1.16). Catalysed by acetyl-CoA acyltransferase: LA02_854.
(25) Butanoyl-CoA <=> Crotonoyl-CoA. Butanoyl-CoA + FAD <=> FADH2 + Crotonoyl-CoA (R01175, EC 1.3.99.-). Catalysed by acyl-CoA dehydrogenase: LA02_856.
(26) Crotonoyl-CoA <=> (S)-3-Hydroxybutanoyl-CoA. Reaction R03026. No gene is listed for this step.
(27) (S)-3-Hydroxybutanoyl-CoA <=> Acetoacetyl-CoA. (S)-3-Hydroxybutanoyl-CoA + NAD+ <=> Acetoacetyl-CoA + NADH + H+ (R01975, EC 1.1.1.35). Catalysed by 3-hydroxyacyl-CoA dehydrogenase: LA02_855.
(28) Acetoacetyl-CoA <=> Acetyl-CoA. 2 Acetyl-CoA <=> CoA + Acetoacetyl-CoA (R00238, EC 2.3.1.16). Catalysed by acetyl-CoA acyltransferase: LA02_854.

Further reactions:
* Hexadecanoic acid => Palmitoyl-CoA. ATP + Hexadecanoic acid + CoA <=> AMP + Palmitoyl-CoA + Diphosphate (R01280, EC 6.2.1.3). Catalysed by long-chain-fatty-acid---CoA ligase: LA02_1090, LA02_857.
* Hexadecanoyl-[acp] => 3-Oxostearoyl-[acp]. Hexadecanoyl-[acp] + Malonyl-[acyl-carrier protein] <=> 3-Oxostearoyl-[acp] + Acyl-carrier protein + CO2 (R07762, EC 2.3.1.179, 2.3.1.41). Catalysed by 3-oxoacyl-[acyl-carrier-protein] synthase I: LA02_747; 3-oxoacyl-[acyl-carrier-protein] synthase II: fabF, LA02_750.
* 3-Oxostearoyl-[acp] => (3R)-3-Hydroxyoctadecanoyl-[acyl-carrier protein]. 3-Oxostearoyl-[acp] + NADPH + H+ <=> (3R)-3-Hydroxyoctadecanoyl-[acyl-carrier protein] + NADP+ (R07763, EC 1.1.1.100). Catalysed by 3-oxoacyl-[acyl-carrier protein] reductase: fabG, LA02_749.
* (3R)-3-Hydroxyoctadecanoyl-[acyl-carrier protein] => (2E)-Octadecenoyl-[acp]. (3R)-3-Hydroxyoctadecanoyl-[acyl-carrier protein] <=> (2E)-Octadecenoyl-[acp] + H2O (R07764, EC 2.3.1.-, 4.2.1.-). Catalysed by 3-hydroxyacyl-[acyl-carrier-protein] dehydratase: LA02_740, fabZ.
* (2E)-Octadecenoyl-[acp] => Octadecanoyl-[acyl-carrier protein]. (2E)-Octadecenoyl-[acp] + NADH + H+ <=> Octadecanoyl-[acyl-carrier protein] + NAD+ (R07765, EC 1.3.1.9). Catalysed by enoyl-[acyl-carrier protein] reductase I: fabI.
* Links Stearoyl-CoA and Oleoyl-CoA. Stearoyl-CoA + 2 Ferrocytochrome b5 + Oxygen + 2 H+ <=> Oleoyl-CoA + 2 Ferricytochrome b5 + 2 H2O (R02222, EC 1.14.19.1). Catalysed by stearoyl-CoA desaturase (Delta-9 desaturase): LA02_701, LA02_832.

Name of this pathway: Fatty acid metabolism - Francisella philomiragia GA01-2801
KEGG pathway fpj01212
Class: Pathway map

Modules complete in this genome:
* beta-Oxidation, acyl-CoA synthesis (M00086)
* Fatty acid biosynthesis, initiation (M00082)
* Fatty acid biosynthesis, elongation (M00083)
